plasmalogen degradation in an organism or community that the file does not name
Subsystem of agita_genomic (mishakula-group/Dechloromonas_agitata_GSM), a genome-scale metabolic model of an organism or community that the file does not name. It holds 9 reactions and 1 gene.

1. Phosphatidylcholine 2-acylhydrolase (rxn05965_c0), EC 3.1.1.4
   H2O-c0 + Lecithin-c0 <-> H+-c0 + Carboxylic acid-c0 + 2-Lysolecithin  (cytosol)
   Genes: NZ_KI912532_1_2505450_2504419

2. Plasmenylethanolamine 2-acylhydrolase (rxn07256_c0), EC 3.1.1.4
   H2O-c0 + Plasmenylethanolamine <-> H+-c0 + Carboxylic acid-c0 + 1-Alkenylglycerophosphoethanolamine  (cytosol)
   Genes: NZ_KI912532_1_2505450_2504419

3. Plasmanylcholine 2-acylhydrolase (PLA2), EC 3.1.1.4
   H2O-c0 + 1-Radyl-2-acyl-sn-glycero-3-phosphocholine <-> H+-c0 + Carboxylic acid-c0 + 1-Alkyl-sn-glycero-3-phosphocholine-c0  (cytosol)
   Genes: NZ_KI912532_1_2505450_2504419

4. Plasmenylcholine 2-acylhydrolase (rxn11977_c0), EC 3.1.1.4
   H2O-c0 + Plasmenylcholine <-> H+-c0 + Carboxylic acid-c0 + 1-Alkenylglycerophosphocholine  (cytosol)
   Genes: NZ_KI912532_1_2505450_2504419

5. Plasmenylcholine 2-acylhydrolase (rxn06312_c0), EC 3.1.1.4
   H2O-c0 + Plasmenylcholine <-> H+-c0 + Alkanate + 1-Alkenylglycerophosphocholine  (cytosol)
   Genes: NZ_KI912532_1_2505450_2504419

6. Phospholipase A2 (phosphatidate, n-C14:0) (periplasm) (rxn09145_c0), EC 3.1.1.4
   H2O-c0 + 1,2-ditetradecanoyl-sn-glycerol 3-phosphate-c0 -> 2 H+-c0 + Myristic acid + 1-tetradecanoyl-sn-glycerol 3-phosphate-c0  (cytosol)
   Genes: NZ_KI912532_1_2505450_2504419

7. Phospholipase A2 (phosphatidate, n-C18:0) (periplasm) (rxn09149_c0), EC 3.1.1.4
   H2O-c0 + 1,2-dioctadecanoyl-sn-glycerol 3-phosphate-c0 -> 2 H+-c0 + ocdca-c0 + 1-octadecanoyl-sn-glycerol 3-phosphate-c0  (cytosol)
   Genes: NZ_KI912532_1_2505450_2504419

8. Phospholipase A2 (phosphatidylglycerol, n-C12:0) (periplasm) (rxn09158_c0), EC 3.1.1.4
   H2O-c0 + Phosphatidylglycerol didodecanoyl -> H+-c0 + ddca + 1-Acyl-sn-glycero-3-phosphoglycerol dodecanoyl  (cytosol)
   Genes: NZ_KI912532_1_2505450_2504419

9. Phospholipase A2 (phosphatidylglycerol, n-C14:0) (periplasm) (rxn09159_c0), EC 3.1.1.4
   H2O-c0 + Phosphatidylglycerol ditetradecanoyl -> H+-c0 + Myristic acid + 1-Acyl-sn-glycero-3-phosphoglycerol tetradecanoyl  (cytosol)
   Genes: NZ_KI912532_1_2505450_2504419